AGORA2 Escherichia coli KTE211: Vitamin A metabolism
Organism: Escherichia coli KTE211
4 reactions and 15 genes.

reaction | equation | compartment | EC | gene rule | PMID
RDH1: Retinol Dehydrogenase (All-Trans) | NAD+ + All-trans-Retinol <=> H+ + NADH + All-trans-Retinal | cytosol | 1.1.1.1, 1.1.1.105 | A15W_RS02565 or A15W_RS12990 or WP_001058819.1 or A15W_RS18350 or A15W_RS13805 or WP_000645210.1 or A15W_RS16780 or WP_000646085.1 or WP_000234742.1 or A15W_RS21415 or WP_000061766.1 | -
RETI1: Retinol Isomerase (11-Cis) | All-trans-Retinol <=> 11-cis-retinol | cytosol | 5.2.1.7 | WP_001216325.1 | -
HMR_6671: Long-Chain-Alcohol O-Fatty-Acyltransferase | Palmitoyl-CoA (n-C16:0CoA) + 11-cis-retinol <=> 11-Cis-Retinyl-Palmitate + CoA | cytosol | 2.3.1.75, 2.3.1.76, 2.3.1.135 | WP_000584522.1 or A15W_RS09120 or WP_000086709.1 | -
RTNLAT: Acyl-CoA:retinol O-acyltransferase | Acyl coenzyme A + All-trans-Retinol <=> Retinyl Ester + CoA + H+ | cytosol | - | WP_000086709.1 or WP_000584522.1 or A15W_RS09120 | -

Genes: WP_000584522.1, A15W_RS09120, WP_000086709.1, A15W_RS02565, A15W_RS12990, WP_001058819.1, A15W_RS18350, A15W_RS13805, WP_000645210.1, A15W_RS16780, WP_000646085.1, WP_000234742.1, A15W_RS21415, WP_000061766.1, WP_001216325.1